Phenylobacterium-zucineum (paromita98/RECONSTRUCTION-OF-GENOME-SCALE-METABOLIC-MODEL): NAD salvage pathway II (PNC IV cycle)
Organism: Phenylobacterium zucineum
7 reactions and 1 gene.

reaction | equation | compartment | EC | gene rule | PMID
rxn00076_c0: NAD+ phosphohydrolase | H2O + NAD -> 2 H+ + AMP + Nicotinamide ribonucleotide | cytosol | 3.6.1.9, 3.6.1.19 | NC_011144_1_2481645_2481091 | -
rxn00105_c0: ATP:nicotinamide-nucleotide adenylyltransferase | ATP + Nicotinamide ribonucleotide <-> NAD + PPi | cytosol | 2.7.7.18 | - | -
rxn01669_c0: Nicotinamide-D-ribonucleotide amidohydrolase | H2O + Nicotinamide ribonucleotide -> NH3 + Nicotinate ribonucleotide | cytosol | 3.5.1.42 | - | -
rxn02155_c0: ATP:nicotinamide-nucleotide adenylyltransferase | ATP + Nicotinate ribonucleotide <-> PPi + Deamido-NAD | cytosol | 2.7.7.18 | - | -
rxn00138_c0: deamido-NAD+:ammonia ligase (AMP-forming) | NH3 + ATP + Deamido-NAD -> 2 H+ + NAD + AMP + PPi | cytosol | 6.3.5.1 | - | -
rxn00190_c0: Deamido-NAD+:L-glutamine amido-ligase (AMP-forming) | H2O + ATP + L-Glutamine + Deamido-NAD -> 2 H+ + NAD + L-Glutamate + AMP + PPi | cytosol | 6.3.5.1 | - | -
rxn02154_c0: Deamino-NAD+ nucleotidohydrolase | H2O + Deamido-NAD -> 2 H+ + AMP + Nicotinate ribonucleotide | cytosol | 3.6.1.9, 3.6.1.19 | NC_011144_1_2481645_2481091 | -